Chlorocyclohexane and chlorobenzene degradation in Penicillium chrysogenum (strain ATCC 28089 / DSM 1075 / Wisconsin 54-1255)
Subsystem of Path2Models BMID000000141537, a genome-scale metabolic model of Penicillium chrysogenum (strain ATCC 28089 / DSM 1075 / Wisconsin 54-1255). It holds 5 reactions and 8 genes.
The model assigns no subsystems; reactions are grouped by the KEGG pathway of their KEGG reaction, so a group may be only a fragment of its pathway. Arrows are two-way because the pipeline did not curate directions.

1. Chloroacetic acid halidohydrolase, EC 3.8.1.10, 3.8.1.2, 3.8.1.3, 3.8.1.9
   H(+) + glycolate + Cl(-) ⇌ chloroacetate + H2O  (intracellular)
   Genes: Pc13g05190 or Pc20g14890 or Pc22g05490 or Pc22g17150

2. 4-carboxymethylenebut-2-en-4-olide lactonohydrolase, EC 3.1.1.45
   H2O + 2,5-dichloro-trans-dienelactone ⇌ H(+) + 2,5-dichloro-4-oxohex-2-enedioate(2-)  (intracellular)
   Genes: Pc22g00580 or Pc22g11550

3. catechol:oxygen 1,2-oxidoreductase, EC 1.13.11.1
   H(+) + 2,3,5-trichloro-cis,cis-muconate(2-) ⇌ dioxygen + 3,4,6-trichlorocatechol  (intracellular)
   Genes: Pc13g01500

4. R06851, EC 1.14.13.-
   H2O + NADP(+) + benzene-1,2,4-triol ⇌ H(+) + hydroquinone + dioxygen + NADPH  (intracellular)
   Genes: Pc16g14770

5. R05511, EC 3.1.1.45
   H2O + cis-2-chloro-4-carboxylatomethylenebut-2-en-1,4-olide ⇌ H(+) + 2-chloromaleylacetate  (intracellular)
   Genes: Pc22g00580 or Pc22g11550

Genes: Pc13g05190, Pc20g14890, Pc22g05490, Pc22g17150, Pc22g00580, Pc22g11550, Pc13g01500, Pc16g14770